Vibrio natriegens (jmcamza/biotech-strains-gems): Glyoxylate Metabolism
Organism: Vibrio natriegens
3 reactions and 3 genes.
The model file names no subsystems; reactions are grouped by the subsystem or pathway that their identifiers have in BiGG, VMH, KEGG or MetaCyc, so a group may be only a fragment of its pathway.

1. Glycerate kinase, EC 2.7.1.31
   ATP + (R)-Glycerate → 3-Phospho-D-glycerate + ADP + H+  (cytosol)
   Genes: WP_065302854.1 or WP_065303212.1

2. Glycolate dehydrogenase (NAD), EC 1.1.1.79
   Glyoxylate + H+ + NADH → Glycolate + NAD+  (cytosol)
   Genes: WP_065302988.1

3. Glycolate dehydrogenase (NADP), EC 1.1.1.79
   Glyoxylate + H+ + NADPH → Glycolate + NADP+  (cytosol)
   Genes: WP_065302988.1